# Cysteine and methionine metabolism - Salmonella enterica subsp. enterica serovar Typhi CT18
KEGG pathway sty00270
Organism: Salmonella enterica subsp. enterica serovar Typhi CT18 (Prokaryotes > Bacteria > Enterobacteria > Salmonella)
Genes are placed on KEGG's reference pathway by orthology. The organism may not use every step.
Class: Metabolism > Amino acid metabolism

[Methionine biosynthesis, aspartate => homoserine => methionine (module M00017, complete in this genome)]
1) L-Aspartate => 4-Phospho-L-aspartate. ATP + L-Aspartate <=> ADP + 4-Phospho-L-aspartate (R00480, EC 2.7.2.4). Catalysed by aspartate kinase: lysC (STY4416); bifunctional aspartokinase / homoserine dehydrogenase 1: thrA (STY0002); bifunctional aspartokinase / homoserine dehydrogenase 2: metL (STY3768).
2) 4-Phospho-L-aspartate => L-Aspartate 4-semialdehyde. L-Aspartate 4-semialdehyde + Orthophosphate + NADP+ <=> 4-Phospho-L-aspartate + NADPH + H+ (R02291, EC 1.2.1.11). Catalysed by aspartate-semialdehyde dehydrogenase: asd (STY4271).
3) L-Aspartate 4-semialdehyde <=> L-Homoserine. L-Homoserine + NAD+ <=> L-Aspartate 4-semialdehyde + NADH + H+ (R01773, EC 1.1.1.3). Catalysed by bifunctional aspartokinase / homoserine dehydrogenase 1: thrA; bifunctional aspartokinase / homoserine dehydrogenase 2: metL. Alternatively: L-Homoserine + NADP+ <=> L-Aspartate 4-semialdehyde + NADPH + H+ (R01775, EC 1.1.1.3). Catalysed by bifunctional aspartokinase / homoserine dehydrogenase 1: thrA; bifunctional aspartokinase / homoserine dehydrogenase 2: metL.
4) L-Homoserine <=> O-Succinyl-L-homoserine. Succinyl-CoA + L-Homoserine <=> CoA + O-Succinyl-L-homoserine (R01777, EC 2.3.1.46). Catalysed by homoserine O-succinyltransferase/O-acetyltransferase: metA (STY4400).
5) O-Succinyl-L-homoserine => L-Cystathionine. O-Succinyl-L-homoserine + L-Cysteine <=> L-Cystathionine + Succinate (R03260, EC 2.5.1.48). Catalysed by cystathionine gamma-synthase: metB (STY3769).
6) From the product of step 3: L-Homoserine => O-Phospho-L-homoserine. ATP + L-Homoserine <=> ADP + O-Phospho-L-homoserine (R01771, EC 2.7.1.39). Catalysed by homoserine kinase: thrB (STY0003).
7) O-Phospho-L-homoserine => L-Cystathionine. Reaction R13363. No gene is listed for this step.
8) L-Cystathionine => L-Homocysteine. L-Cystathionine + H2O <=> L-Homocysteine + Ammonia + Pyruvate (R01286, EC 4.4.1.13). Catalysed by cysteine-S-conjugate beta-lyase: metC (STY3333); cysteine-S-conjugate beta-lyase: STY1507.
9) L-Homocysteine => L-Methionine. 5-Methyltetrahydrofolate + L-Homocysteine <=> Tetrahydrofolate + L-Methionine (R00946, EC 2.1.1.13). Catalysed by 5-methyltetrahydrofolate--homocysteine methyltransferase: metH (STY4405). Alternatively: 5-Methyltetrahydropteroyltri-L-glutamate + L-Homocysteine <=> Tetrahydropteroyltri-L-glutamate + L-Methionine (R04405, EC 2.1.1.14). Catalysed by 5-methyltetrahydropteroyltriglutamate--homocysteine methyltransferase: metE (STY3594).

[Cysteine biosynthesis, serine => cysteine (module M00021, complete in this genome)]
1) L-Serine <=> O-Acetyl-L-serine. L-Serine + Acetyl-CoA <=> O-Acetyl-L-serine + CoA (R00586, EC 2.3.1.30). Catalysed by serine O-acetyltransferase: cysE (STY4096).
2) O-Acetyl-L-serine + Hydrogen sulfide => L-Cysteine. O-Acetyl-L-serine + Hydrogen sulfide <=> L-Cysteine + Acetate (R00897, EC 2.5.1.47). Catalysed by cysteine synthase: STY0501, cysK (STY2666).

[Cysteine biosynthesis, methionine => cysteine (module M00609, partly present)]
1) L-Methionine => S-Adenosyl-L-methionine. Orthophosphate + Diphosphate + S-Adenosyl-L-methionine <=> ATP + L-Methionine + H2O (R00177, EC 2.5.1.6). Catalysed by S-adenosylmethionine synthetase: metK (STY3243).
2) S-Adenosyl-L-methionine => S-Adenosyl-L-homocysteine. Reaction R10404. No gene is listed for this step.
3) S-Adenosyl-L-homocysteine => S-Ribosyl-L-homocysteine. S-Adenosyl-L-homocysteine + H2O <=> S-Ribosyl-L-homocysteine + Adenine (R00194, EC 3.2.2.9). Catalysed by adenosylhomocysteine nucleosidase: mtn (STY0229).
4) S-Ribosyl-L-homocysteine => L-Homocysteine. S-Ribosyl-L-homocysteine <=> (S)-4,5-Dihydroxypentane-2,3-dione + L-Homocysteine (R01291, EC 4.4.1.21). Catalysed by S-ribosylhomocysteine lyase: luxS (STY2943).
5) L-Homocysteine => L-Cystathionine. Reaction R10305. No gene is listed for this step.
6) L-Cystathionine <=> L-Cysteine. Reaction R01001. No gene is listed for this step.

[Further reactions]
- S-Adenosyl-L-methionine => S-Adenosylmethioninamine. S-Adenosyl-L-methionine + H+ <=> S-Adenosylmethioninamine + CO2 (R00178, EC 4.1.1.50). Catalysed by S-adenosylmethionine decarboxylase: speD (STY0187).
- S-Adenosylmethioninamine => 5'-Methylthioadenosine. S-Adenosylmethioninamine + Putrescine <=> 5'-Methylthioadenosine + Spermidine (R01920, EC 2.5.1.16). Catalysed by spermidine synthase: speE (STY0188).
- 5'-Methylthioadenosine => 5-Methylthio-D-ribose. 5'-Methylthioadenosine + H2O <=> Adenine + 5-Methylthio-D-ribose (R01401, EC 3.2.2.9). Catalysed by adenosylhomocysteine nucleosidase: mtn.
- 5'-Methylthioadenosine => S-Methyl-5-thio-D-ribose 1-phosphate. 5'-Methylthioadenosine + Orthophosphate <=> Adenine + S-Methyl-5-thio-D-ribose 1-phosphate (R01402, EC 2.4.2.28). Catalysed by purine-nucleoside/S-methyl-5'-thioadenosine phosphorylase / adenosine deaminase: yfiH (STY2850).
- 4-Methylthio-2-oxobutanoic acid => L-Methionine. 4-Methylthio-2-oxobutanoic acid + L-Glutamate <=> L-Methionine + 2-Oxoglutarate (R07396, EC 2.6.1.57). Catalysed by aromatic-amino-acid transaminase: tyrB (STY4444).
- S-Adenosyl-L-methionine => S-Adenosyl-L-homocysteine. S-Adenosyl-L-methionine + DNA cytosine <=> S-Adenosyl-L-homocysteine + 5-Methylcytosine in DNA (R04858, EC 2.1.1.37). Catalysed by DNA (cytosine-5)-methyltransferase 1: HCM1.187c, dcm (STY2200).
- L-Homoserine => O-Acetyl-L-homoserine. Acetyl-CoA + L-Homoserine <=> CoA + O-Acetyl-L-homoserine (R01776, EC 2.3.1.31). Catalysed by homoserine O-succinyltransferase/O-acetyltransferase: metA.
- O-Acetyl-L-homoserine => L-Homocysteine. O-Acetyl-L-homoserine + Thiosulfate + Thioredoxin + H+ <=> L-Homocysteine + Sulfite + Thioredoxin disulfide + Acetate (R02026). Catalysed by cystathionine gamma-synthase: metB.
- O-Acetyl-L-homoserine => L-Cystathionine. O-Acetyl-L-homoserine + L-Cysteine <=> L-Cystathionine + Acetate (R03217, EC 2.5.1.48). Catalysed by cystathionine gamma-synthase: metB.
- O-Succinyl-L-homoserine => 2-Oxobutanoate. O-Succinyl-L-homoserine + H2O <=> 2-Oxobutanoate + Succinate + Ammonia (R00999, EC 2.5.1.48). Catalysed by cystathionine gamma-synthase: metB.
- 2-Oxobutanoate <=> (S)-2-Aminobutanoate. (S)-2-Aminobutanoate + 2-Oxoglutarate <=> 2-Oxobutanoate + L-Glutamate (R10991, EC 2.6.1.42). Catalysed by branched-chain amino acid aminotransferase: ilvE (STY3654).
- (S)-2-Aminobutanoate => gamma-L-Glutamyl-L-2-aminobutyrate. ATP + L-Glutamate + (S)-2-Aminobutanoate <=> ADP + Orthophosphate + gamma-L-Glutamyl-L-2-aminobutyrate (R10993, EC 6.3.2.2). Catalysed by glutamate---cysteine ligase: gshA (STY2944).
- gamma-L-Glutamyl-L-2-aminobutyrate => Ophthalmate. ATP + gamma-L-Glutamyl-L-2-aminobutyrate + Glycine <=> ADP + Orthophosphate + Ophthalmate (R10994, EC 6.3.2.3). Catalysed by glutathione synthase: gshB (STY3248).
- O-Succinyl-L-homoserine => L-Homocysteine. O-Succinyl-L-homoserine + Hydrogen sulfide <=> L-Homocysteine + Succinate (R01288, EC 2.5.1.48). Catalysed by cystathionine gamma-synthase: metB.
- L-Cysteine <=> Pyruvate. L-Cysteine + H2O <=> Hydrogen sulfide + Pyruvate + Ammonia (R00782, EC 4.4.1.13). Catalysed by cysteine-S-conjugate beta-lyase: metC; cysteine-S-conjugate beta-lyase: STY1507.
- 3-Sulfino-L-alanine => 3-Sulfinylpyruvate. 3-Sulfino-L-alanine + 2-Oxoglutarate <=> 3-Sulfinylpyruvate + L-Glutamate (R02619, EC 2.6.1.1). Catalysed by aspartate aminotransferase: aspC (STY1000).
- Mercaptopyruvate => Pyruvate. Mercaptopyruvate + Thioredoxin <=> Hydrogen sulfide + Pyruvate + Thioredoxin disulfide (R03105, EC 2.8.1.2). Catalysed by thiosulfate/3-mercaptopyruvate sulfurtransferase: sseA (STY2779).
- L-Cysteine <=> Mercaptopyruvate. L-Cysteine + 2-Oxoglutarate <=> Mercaptopyruvate + Glutamate (R00896, EC 2.6.1.1). Catalysed by aspartate aminotransferase: aspC.
- L-Cysteate <=> 3-Sulfopyruvate. L-Cysteate + 2-Oxoglutarate <=> 3-Sulfopyruvate + L-Glutamate (R02433, EC 2.6.1.1). Catalysed by aspartate aminotransferase: aspC.
- L-Cysteine <=> D-Cysteine (R00903, EC 5.1.1.10). Catalysed by amino-acid racemase: ygeA (STY3159).
- D-Cysteine => Pyruvate. D-Cysteine + H2O <=> Hydrogen sulfide + Ammonia + Pyruvate (R01874, EC 4.4.1.15). Catalysed by D-cysteine desulfhydrase: STY2161.
- L-Cystine => Thiocysteine. L-Cystine + H2O <=> Pyruvate + Ammonia + Thiocysteine (R02408, EC 4.4.1.13). Catalysed by cysteine-S-conjugate beta-lyase: metC; cysteine-S-conjugate beta-lyase: STY1507.
- L-Serine => Dehydroalanine. L-Serine <=> Dehydroalanine + H2O (R00590, EC 4.3.1.17). Catalysed by L-serine dehydratase: sdaA (STY1956), sdaC (STY2430), sdaB (STY3110), tdcG (STY3422).
- O-Phospho-L-serine <=> 3-Phosphonooxypyruvate. O-Phospho-L-serine + 2-Oxoglutarate <=> 3-Phosphonooxypyruvate + L-Glutamate (R04173, EC 2.6.1.52). Catalysed by phosphoserine aminotransferase: serC (STY0977).
- 3-Phosphonooxypyruvate <=> 3-Phospho-D-glycerate. 3-Phospho-D-glycerate + NAD+ <=> 3-Phosphonooxypyruvate + NADH + H+ (R01513, EC 1.1.1.95). Catalysed by D-3-phosphoglycerate dehydrogenase / 2-oxoglutarate reductase: serA (STY3218).
- O-Phospho-L-serine => L-Cysteine. O-Phospho-L-serine + Hydrogen sulfide <=> L-Cysteine + Orthophosphate (R07274, EC 2.5.1.47). Catalysed by cysteine synthase: STY0501, cysK.
- O-Acetyl-L-serine => S-Sulfo-L-cysteine. O-Acetyl-L-serine + Thiosulfate <=> S-Sulfo-L-cysteine + Acetate (R03132, EC 2.5.1.144). Catalysed by S-sulfo-L-cysteine synthase (O-acetyl-L-serine-dependent): cysM (STY2677).
- L-Methionine S-oxide => L-Methionine. L-Methionine + Thioredoxin disulfide + H2O <=> L-Methionine S-oxide + Thioredoxin (R02025, EC 1.8.4.14). Catalysed by L-methionine (R)-S-oxide reductase: STY1978.
- (2R)-3-Sulfolactate <=> 3-Sulfopyruvate. (2R)-3-Sulfolactate + NAD+ <=> 3-Sulfopyruvate + NADH + H+ (R07136, EC 1.1.1.37). Catalysed by malate dehydrogenase: mdh (STY3539).

[Modules complete in this genome]
- Cysteine biosynthesis, serine => cysteine (M00021)
- Methionine biosynthesis, aspartate => homoserine => methionine (M00017)
